# Microbial metabolism in diverse environments - Methanococcus maripaludis C5 (part 1 of 2)
KEGG pathway mmq01120
Organism: Methanococcus maripaludis C5 (Prokaryotes > Archaea > Methanobacteriota > Methanococcus)
Projected from a reference pathway through KEGG orthologs, so not all of it need apply to this organism.
Class: Pathway map

2-Oxocarboxylic acid chain extension, 2-oxoglutarate => 2-oxoadipate => 2-oxopimelate => 2-oxosuberate (module M00608, complete in this genome):
1. 2-Oxoglutarate + Acetyl-CoA <=> (R)-2-Hydroxybutane-1,2,4-tricarboxylate. Acetyl-CoA + H2O + 2-Oxoglutarate <=> (R)-2-Hydroxybutane-1,2,4-tricarboxylate + CoA (R00271, EC 2.3.3.14). Catalysed by methanogen homocitrate synthase: MmarC5_1522.
2. (R)-2-Hydroxybutane-1,2,4-tricarboxylate <=> (Z)-But-1-ene-1,2,4-tricarboxylate. (R)-2-Hydroxybutane-1,2,4-tricarboxylate <=> (Z)-But-1-ene-1,2,4-tricarboxylate + H2O (R03444, EC 4.2.1.114). Catalysed by methanogen homoaconitase large subunit: MmarC5_0098; methanogen homoaconitase small subunit: MmarC5_1257.
3. (Z)-But-1-ene-1,2,4-tricarboxylate <=> Homoisocitrate. Homoisocitrate <=> (Z)-But-1-ene-1,2,4-tricarboxylate + H2O (R04371, EC 4.2.1.114). Catalysed by methanogen homoaconitase large subunit: MmarC5_0098; methanogen homoaconitase small subunit: MmarC5_1257.
- Alternative to steps 2-3: (R)-2-Hydroxybutane-1,2,4-tricarboxylate <=> Homoisocitrate (R09720, EC 4.2.1.114). Catalysed by methanogen homoaconitase large subunit: MmarC5_0098; methanogen homoaconitase small subunit: MmarC5_1257.
4. Homoisocitrate <=> 2-Oxoadipate. Homoisocitrate + NAD+ <=> 2-Oxoadipate + CO2 + NADH + H+ (R01934, EC 1.1.1.87). Catalysed by methanogen homoisocitrate dehydrogenase: MmarC5_0688.
5. 2-Oxoadipate + Acetyl-CoA <=> (R)-(Homo)2-citrate. 2-Oxoadipate + Acetyl-CoA + H2O <=> (R)-(Homo)2-citrate + CoA (R08331, EC 2.3.3.-). Catalysed by methanogen homocitrate synthase: MmarC5_1522.
6. (R)-(Homo)2-citrate <=> cis-(Homo)2-aconitate. (R)-(Homo)2-citrate <=> cis-(Homo)2-aconitate + H2O (R10392, EC 4.2.1.114). Catalysed by methanogen homoaconitase large subunit: MmarC5_0098; methanogen homoaconitase small subunit: MmarC5_1257.
7. cis-(Homo)2-aconitate <=> (-)-threo-Iso(homo)2-citrate. cis-(Homo)2-aconitate + H2O <=> (-)-threo-Iso(homo)2-citrate (R10393, EC 4.2.1.114). Catalysed by methanogen homoaconitase large subunit: MmarC5_0098; methanogen homoaconitase small subunit: MmarC5_1257.
- Alternative to steps 6-7: (R)-(Homo)2-citrate <=> (-)-threo-Iso(homo)2-citrate (R10391, EC 4.2.1.114). Catalysed by methanogen homoaconitase large subunit: MmarC5_0098; methanogen homoaconitase small subunit: MmarC5_1257.
8. (-)-threo-Iso(homo)2-citrate <=> 2-Oxopimelate. (-)-threo-Iso(homo)2-citrate + NAD+ <=> 2-Oxopimelate + CO2 + NADH + H+ (R08214, EC 1.1.1.-). Catalysed by methanogen homoisocitrate dehydrogenase: MmarC5_0688.
9. 2-Oxopimelate + Acetyl-CoA <=> (R)-(Homo)3-citrate. 2-Oxopimelate + Acetyl-CoA + H2O <=> (R)-(Homo)3-citrate + CoA (R08332, EC 2.3.3.-). Catalysed by methanogen homocitrate synthase: MmarC5_1522.
10. (R)-(Homo)3-citrate <=> cis-(Homo)3-aconitate. (R)-(Homo)3-citrate <=> cis-(Homo)3-aconitate + H2O (R10395, EC 4.2.1.114). Catalysed by methanogen homoaconitase large subunit: MmarC5_0098; methanogen homoaconitase small subunit: MmarC5_1257.
11. cis-(Homo)3-aconitate <=> (-)-threo-Iso(homo)3-citrate. cis-(Homo)3-aconitate + H2O <=> (-)-threo-Iso(homo)3-citrate (R10396, EC 4.2.1.114). Catalysed by methanogen homoaconitase large subunit: MmarC5_0098; methanogen homoaconitase small subunit: MmarC5_1257.
- Alternative to steps 10-11: (R)-(Homo)3-citrate <=> (-)-threo-Iso(homo)3-citrate (R10394, EC 4.2.1.114). Catalysed by methanogen homoaconitase large subunit: MmarC5_0098; methanogen homoaconitase small subunit: MmarC5_1257.
12. (-)-threo-Iso(homo)3-citrate <=> 2-Oxosuberate. (-)-threo-Iso(homo)3-citrate + NAD+ <=> 2-Oxosuberate + CO2 + NADH + H+ (R08215, EC 1.1.1.-). Catalysed by methanogen homoisocitrate dehydrogenase: MmarC5_0688.

Methanogenesis, CO2 => methane (module M00567, complete in this genome):
1. CO2 <=> Formylmethanofuran. Formylmethanofuran + 2 Oxidized ferredoxin + H2O <=> Methanofuran + 2 Reduced ferredoxin + CO2 + 2 H+ (R03015, EC 1.2.7.12). Catalysed by 4Fe-4S ferredoxin: MmarC5_0347; 4Fe-4S ferredoxin: MmarC5_0346; 4Fe-4S ferredoxin: MmarC5_0345; formylmethanofuran dehydrogenase subunit E: MmarC5_0788, MmarC5_1452.
2. Formylmethanofuran <=> 5-Formyl-5,6,7,8-tetrahydromethanopterin. Formylmethanofuran + 5,6,7,8-Tetrahydromethanopterin <=> Methanofuran + 5-Formyl-5,6,7,8-tetrahydromethanopterin (R03390, EC 2.3.1.101). Catalysed by formylmethanofuran--tetrahydromethanopterin N-formyltransferase: MmarC5_1799.
3. 5-Formyl-5,6,7,8-tetrahydromethanopterin <=> 5,10-Methenyltetrahydromethanopterin. 5,10-Methenyltetrahydromethanopterin + H2O <=> 5-Formyl-5,6,7,8-tetrahydromethanopterin + H+ (R03464, EC 3.5.4.27). Catalysed by methenyltetrahydromethanopterin cyclohydrolase: MmarC5_0399.
4. 5,10-Methenyltetrahydromethanopterin => 5,10-Methylenetetrahydromethanopterin. 5,10-Methylenetetrahydromethanopterin + Coenzyme F420 + H+ <=> 5,10-Methenyltetrahydromethanopterin + Reduced coenzyme F420 (R04456, EC 1.5.98.1). Catalysed by methylenetetrahydromethanopterin dehydrogenase: MmarC5_1303. Alternatively: 5,10-Methenyltetrahydromethanopterin + Hydrogen <=> 5,10-Methylenetetrahydromethanopterin + H+ (R04455, EC 1.12.98.2). Catalysed by 5,10-methenyltetrahydromethanopterin hydrogenase: MmarC5_1551.
5. 5,10-Methylenetetrahydromethanopterin <=> 5-Methyl-5,6,7,8-tetrahydromethanopterin. 5,10-Methylenetetrahydromethanopterin + Reduced coenzyme F420 <=> 5-Methyl-5,6,7,8-tetrahydromethanopterin + Coenzyme F420 (R04464, EC 1.5.98.2). Catalysed by 5,10-methylenetetrahydromethanopterin reductase: MmarC5_1619.
6. 5-Methyl-5,6,7,8-tetrahydromethanopterin + Coenzyme M => 2-(Methylthio)ethanesulfonate. 5-Methyl-5,6,7,8-tetrahydromethanopterin + Coenzyme M + 2 Sodium cation(side 1) <=> 5,6,7,8-Tetrahydromethanopterin + 2-(Methylthio)ethanesulfonate + 2 Sodium cation(side 2) (R04347, EC 7.2.1.4). Catalysed by tetrahydromethanopterin S-methyltransferase subunit E: MmarC5_0016; tetrahydromethanopterin S-methyltransferase subunit G: MmarC5_0010; tetrahydromethanopterin S-methyltransferase subunit H: MmarC5_0009.
7. 2-(Methylthio)ethanesulfonate + Coenzyme B <=> Methane + Coenzyme M 7-mercaptoheptanoylthreonine-phosphate heterodisulfide. Coenzyme B + 2-(Methylthio)ethanesulfonate <=> Coenzyme M 7-mercaptoheptanoylthreonine-phosphate heterodisulfide + Methane (R04541, EC 2.8.4.1). Catalysed by methyl-coenzyme M reductase alpha subunit: MmarC5_0017; methyl-coenzyme M reductase beta subunit: MmarC5_0021; methyl-coenzyme M reductase gamma subunit: MmarC5_0018.
8. Coenzyme M 7-mercaptoheptanoylthreonine-phosphate heterodisulfide <=> Coenzyme B + Coenzyme M. Coenzyme B + Coenzyme M + 2 Oxidized ferredoxin <=> Coenzyme M 7-mercaptoheptanoylthreonine-phosphate heterodisulfide + 2 Reduced ferredoxin + 2 H+ (R11931, EC 1.8.7.3). Catalysed by heterodisulfide reductase subunit A2: MmarC5_1709; heterodisulfide reductase subunit B2: MmarC5_0432. Alternatively: Coenzyme B + Coenzyme M + 2 Coenzyme F420 + 2 Reduced ferredoxin + 2 H+ <=> Coenzyme M 7-mercaptoheptanoylthreonine-phosphate heterodisulfide + 2 Reduced coenzyme F420 + 2 Oxidized ferredoxin (R11928, EC 1.8.98.4). Catalysed by heterodisulfide reductase subunit A2: MmarC5_1709; heterodisulfide reductase subunit B2: MmarC5_0432. Alternatively: Coenzyme B + Coenzyme M + 2 Reduced ferredoxin + 2 H+ <=> Coenzyme M 7-mercaptoheptanoylthreonine-phosphate heterodisulfide + 2 Oxidized ferredoxin + 2 Hydrogen (R11943, EC 1.8.98.5). Catalysed by heterodisulfide reductase subunit A2: MmarC5_1709; heterodisulfide reductase subunit B2: MmarC5_0432; F420-non-reducing hydrogenase small subunit: MmarC5_0651, MmarC5_1711. Alternatively: Coenzyme B + Coenzyme M + 2 Reduced ferredoxin + 2 CO2 + 2 H+ <=> Coenzyme M 7-mercaptoheptanoylthreonine-phosphate heterodisulfide + 2 Oxidized ferredoxin + 2 Formate (R11944, EC 1.8.98.6). Catalysed by formate dehydrogenase (coenzyme F420) beta subunit: MmarC5_0296, MmarC5_1537; heterodisulfide reductase subunit A2: MmarC5_1709; heterodisulfide reductase subunit B2: MmarC5_0432; formate dehydrogenase (coenzyme F420) alpha subunit: MmarC5_0295, MmarC5_1538.

Methanogenesis, acetate => methane (module M00357, complete in this genome):
1. Acetate <=> Acetyl phosphate. Reaction R00315. No gene is listed for this step.
2. Acetyl phosphate <=> Acetyl-CoA. Reaction R00230. No gene is listed for this step.
- Alternative to steps 1-2: Acetate <=> Acetyl-CoA. ATP + Acetate + CoA <=> AMP + Diphosphate + Acetyl-CoA (R00235, EC 6.2.1.1). Catalysed by acetyl-CoA synthetase: MmarC5_0317, MmarC5_1527.
3. Acetyl-CoA <=> 5-Methyl-5,6,7,8-tetrahydromethanopterin. Acetyl-CoA + 5,6,7,8-Tetrahydromethanopterin <=> CoA + 5-Methyl-5,6,7,8-tetrahydromethanopterin + CO (R09096). Catalysed by acetyl-CoA decarbonylase/synthase, CODH/ACS complex subunit beta: MmarC5_0803; acetyl-CoA decarbonylase/synthase, CODH/ACS complex subunit delta: MmarC5_0801; acetyl-CoA decarbonylase/synthase, CODH/ACS complex subunit gamma: MmarC5_0800.
4. 5-Methyl-5,6,7,8-tetrahydromethanopterin + Coenzyme M => 2-(Methylthio)ethanesulfonate. Reaction R04347 (MmarC5_0016, MmarC5_0010, MmarC5_0009), as in step 6 of module M00567.
5. 2-(Methylthio)ethanesulfonate + Coenzyme B <=> Methane + Coenzyme M 7-mercaptoheptanoylthreonine-phosphate heterodisulfide. Reaction R04541 (MmarC5_0017, MmarC5_0021, MmarC5_0018), as in step 7 of module M00567.
6. Coenzyme M 7-mercaptoheptanoylthreonine-phosphate heterodisulfide <=> Coenzyme B + Coenzyme M. Reaction R11931 (MmarC5_1709, MmarC5_0432), as in step 8 of module M00567. Alternatively: Reaction R11928 (MmarC5_1709, MmarC5_0432), as in step 8 of module M00567. Alternatively: Reaction R11943 (MmarC5_1709, MmarC5_0432, MmarC5_0651, MmarC5_1711), as in step 8 of module M00567. Alternatively: Reaction R11944 (MmarC5_0296, MmarC5_1537, MmarC5_1709, MmarC5_0432, MmarC5_0295, MmarC5_1538), as in step 8 of module M00567.

Incomplete reductive citrate cycle, acetyl-CoA => oxoglutarate (module M00620, complete in this genome):
1. Acetyl-CoA <=> Pyruvate. 2 Reduced ferredoxin + Acetyl-CoA + CO2 + 2 H+ <=> 2 Oxidized ferredoxin + Pyruvate + CoA (R01196, EC 1.2.7.1, 1.2.7.11). Catalysed by pyruvate ferredoxin oxidoreductase alpha subunit: MmarC5_0072; pyruvate ferredoxin oxidoreductase beta subunit: MmarC5_0073; pyruvate ferredoxin oxidoreductase delta subunit: MmarC5_0071; pyruvate ferredoxin oxidoreductase gamma subunit: MmarC5_0070; 2-oxoglutarate/2-oxoacid ferredoxin oxidoreductase subunit alpha: MmarC5_1368, MmarC5_1681; 2-oxoglutarate/2-oxoacid ferredoxin oxidoreductase subunit beta: MmarC5_0277, MmarC5_1369.
2. Pyruvate <=> Oxaloacetate. ATP + Pyruvate + HCO3- <=> ADP + Orthophosphate + Oxaloacetate (R00344, EC 6.4.1.1). Catalysed by pyruvate carboxylase subunit A: MmarC5_1333; pyruvate carboxylase subunit B: MmarC5_1334.
3. Oxaloacetate <=> (S)-Malate. (S)-Malate + NAD+ <=> Oxaloacetate + NADH + H+ (R00342, EC 1.1.1.37). Catalysed by malate dehydrogenase: MmarC5_0959.
4. (S)-Malate <=> Fumarate. (S)-Malate <=> Fumarate + H2O (R01082, EC 4.2.1.2). Catalysed by fumarate hydratase subunit alpha: MmarC5_1548; fumarate hydratase subunit beta: MmarC5_0028.
5. Fumarate <=> Succinate. Fumarate + Coenzyme M + Coenzyme B <=> Succinate + Coenzyme M 7-mercaptoheptanoylthreonine-phosphate heterodisulfide (R10660, EC 1.3.4.1). Catalysed by fumarate reductase (CoM/CoB) subunit A: MmarC5_0315; fumarate reductase (CoM/CoB) subunit B: MmarC5_0522.
6. Succinate <=> Succinyl-CoA. ATP + Succinate + CoA <=> ADP + Orthophosphate + Succinyl-CoA (R00405, EC 6.2.1.5). Catalysed by succinyl-CoA synthetase alpha subunit: MmarC5_0780; succinyl-CoA synthetase beta subunit: MmarC5_0479.
7. Succinyl-CoA <=> 2-Oxoglutarate. 2 Reduced ferredoxin + Succinyl-CoA + CO2 + 2 H+ <=> 2 Oxidized ferredoxin + 2-Oxoglutarate + CoA (R01197, EC 1.2.7.11, 1.2.7.3). Catalysed by 2-oxoglutarate/2-oxoacid ferredoxin oxidoreductase subunit alpha: MmarC5_1368, MmarC5_1681; 2-oxoglutarate/2-oxoacid ferredoxin oxidoreductase subunit beta: MmarC5_0277, MmarC5_1369; 2-oxoglutarate ferredoxin oxidoreductase subunit delta: MmarC5_1719; 2-oxoglutarate ferredoxin oxidoreductase subunit gamma: MmarC5_0278.

F420 biosynthesis, archaea (module M00378, complete in this genome):
1. 5-Amino-6-(1-D-ribitylamino)uracil <=> 5-Amino-5-(4-hydroxybenzyl)-6-(D-ribitylimino)-5,6-dihydrouracil. 5-Amino-6-(1-D-ribitylamino)uracil + L-Tyrosine + S-Adenosyl-L-methionine <=> 5-Amino-5-(4-hydroxybenzyl)-6-(D-ribitylimino)-5,6-dihydrouracil + Iminoglycine + L-Methionine + 5'-Deoxyadenosine (R12161, EC 2.5.1.147). Catalysed by 5-amino-6-(D-ribitylamino)uracil---L-tyrosine 4-hydroxyphenyl transferase: MmarC5_1620, MmarC5_1621.
2. 5-Amino-5-(4-hydroxybenzyl)-6-(D-ribitylimino)-5,6-dihydrouracil <=> 7,8-Didemethyl-8-hydroxy-5-deazariboflavin. 5-Amino-5-(4-hydroxybenzyl)-6-(D-ribitylimino)-5,6-dihydrouracil + S-Adenosyl-L-methionine <=> 7,8-Didemethyl-8-hydroxy-5-deazariboflavin + Ammonia + L-Methionine + 5'-Deoxyadenosine (R12162, EC 4.3.1.32). Catalysed by 7,8-didemethyl-8-hydroxy-5-deazariboflavin synthase: MmarC5_0684.
3. New starting compound: (2S)-2-Phospholactate <=> (2S)-Lactyl-2-diphospho-5'-guanosine. (2S)-2-Phospholactate + GTP <=> (2S)-Lactyl-2-diphospho-5'-guanosine + Diphosphate (R09397, EC 2.7.7.68). Catalysed by 2-phospho-L-lactate/phosphoenolpyruvate guanylyltransferase: MmarC5_1561.
4. (2S)-Lactyl-2-diphospho-5'-guanosine + 7,8-Didemethyl-8-hydroxy-5-deazariboflavin <=> Coenzyme F420-0. 7,8-Didemethyl-8-hydroxy-5-deazariboflavin + (2S)-Lactyl-2-diphospho-5'-guanosine <=> Coenzyme F420-0 + GMP (R09398, EC 2.7.8.28). Catalysed by LPPG:FO 2-phospho-L-lactate transferase: MmarC5_1234.
5. Coenzyme F420-0 <=> Coenzyme F420-1. Coenzyme F420-0 + GTP + L-Glutamate <=> Coenzyme F420-1 + GDP + Orthophosphate (R09399, EC 6.3.2.31). Catalysed by coenzyme F420-0:L-glutamate ligase / coenzyme F420-1:gamma-L-glutamate ligase: MmarC5_0744.
6. Coenzyme F420-1 <=> Coenzyme F420. Coenzyme F420-1 + GTP + L-Glutamate <=> Coenzyme F420 + GDP + Orthophosphate (R09400, EC 6.3.2.34). Catalysed by coenzyme F420-0:L-glutamate ligase / coenzyme F420-1:gamma-L-glutamate ligase: MmarC5_0744.

Coenzyme M biosynthesis (module M00358, complete in this genome):
1. Phosphoenolpyruvate <=> (2R)-O-Phospho-3-sulfolactate. (2R)-O-Phospho-3-sulfolactate <=> Sulfite + Phosphoenolpyruvate (R07476, EC 4.4.1.19). Catalysed by phosphosulfolactate synthase: MmarC5_1399.
2. (2R)-O-Phospho-3-sulfolactate <=> (2R)-3-Sulfolactate. (2R)-O-Phospho-3-sulfolactate + H2O <=> (2R)-3-Sulfolactate + Orthophosphate (R05789, EC 3.1.3.71). Catalysed by 2-phosphosulfolactate phosphatase: MmarC5_1514.
3. (2R)-3-Sulfolactate <=> 3-Sulfopyruvate. (2R)-3-Sulfolactate + NAD+ <=> 3-Sulfopyruvate + NADH + H+ (R07136, EC 1.1.1.337, 1.1.1.37). Catalysed by malate dehydrogenase: MmarC5_0959; L-2-hydroxycarboxylate dehydrogenase (NAD+): MmarC5_0451.
4. 3-Sulfopyruvate <=> Sulfoacetaldehyde. 3-Sulfopyruvate <=> Sulfoacetaldehyde + CO2 (R05774, EC 4.1.1.79). Catalysed by sulfopyruvate decarboxylase subunit alpha: MmarC5_1227; sulfopyruvate decarboxylase subunit beta: MmarC5_1717.
5. Sulfoacetaldehyde <=> Coenzyme M. Reaction R09153. No gene is listed for this step.

Pentose phosphate pathway, non-oxidative phase, fructose-6P => ribose-5P (module M00007, complete in this genome):
1. D-Fructose 6-phosphate + D-Glyceraldehyde 3-phosphate <=> D-Erythrose 4-phosphate + D-Xylulose 5-phosphate. Reaction R01067. No gene is listed for this step.
2. D-Erythrose 4-phosphate + D-Fructose 6-phosphate <=> Sedoheptulose 7-phosphate + D-Glyceraldehyde 3-phosphate. Sedoheptulose 7-phosphate + D-Glyceraldehyde 3-phosphate <=> D-Erythrose 4-phosphate + D-Fructose 6-phosphate (R08575, EC 2.2.1.2). Catalysed by transaldolase: MmarC5_0285.
3. Sedoheptulose 7-phosphate + D-Glyceraldehyde 3-phosphate <=> D-Ribose 5-phosphate + D-Xylulose 5-phosphate. Reaction R01641. No gene is listed for this step.
4. D-Xylulose 5-phosphate <=> D-Ribulose 5-phosphate. D-Ribulose 5-phosphate <=> D-Xylulose 5-phosphate (R01529, EC 5.1.3.1). Catalysed by ribulose-phosphate 3-epimerase: MmarC5_0470.
5. D-Ribulose 5-phosphate <=> D-Ribose 5-phosphate. D-Ribose 5-phosphate <=> D-Ribulose 5-phosphate (R01056, EC 5.3.1.6). Catalysed by ribose 5-phosphate isomerase A: MmarC5_0401.

Acetyl-CoA pathway, CO2 => acetyl-CoA (module M00422, complete in this genome):
1. CO2 <=> CO. CO + H2O + 2 Oxidized ferredoxin <=> CO2 + 2 Reduced ferredoxin + 2 H+ (R07157, EC 1.2.7.4). Catalysed by anaerobic carbon-monoxide dehydrogenase, CODH/ACS complex subunit alpha: MmarC5_0805; anaerobic carbon-monoxide dehydrogenase, CODH/ACS complex subunit epsilon: MmarC5_0804; anaerobic carbon-monoxide dehydrogenase iron sulfur subunit: MmarC5_0074, MmarC5_0075.
2. CO <=> Acetyl-CoA. Reaction R09096 (MmarC5_0803, MmarC5_0801, MmarC5_0800), as in step 3 of module M00357. Alternatively: Acetyl-CoA + Tetrahydrosarcinapterin <=> CoA + 5-Methyl-H4SPT + CO (R10219). Catalysed by acetyl-CoA decarbonylase/synthase, CODH/ACS complex subunit beta: MmarC5_0803; acetyl-CoA decarbonylase/synthase, CODH/ACS complex subunit delta: MmarC5_0801; acetyl-CoA decarbonylase/synthase, CODH/ACS complex subunit gamma: MmarC5_0800.

Pentose phosphate pathway, archaea, fructose-6P => ribose-5P (module M00580, complete in this genome):
1. D-Fructose 6-phosphate <=> D-arabino-Hex-3-ulose 6-phosphate. D-arabino-Hex-3-ulose 6-phosphate <=> D-Fructose 6-phosphate (R05339, EC 5.3.1.27). Catalysed by 3-hexulose-6-phosphate synthase / 6-phospho-3-hexuloisomerase: MmarC5_0321.
2. D-arabino-Hex-3-ulose 6-phosphate <=> D-Ribulose 5-phosphate. D-Ribulose 5-phosphate + Formaldehyde <=> D-arabino-Hex-3-ulose 6-phosphate (R05338, EC 4.1.2.43). Catalysed by 3-hexulose-6-phosphate synthase / 6-phospho-3-hexuloisomerase: MmarC5_0321.
3. D-Ribulose 5-phosphate <=> D-Ribose 5-phosphate. Reaction R01056 (MmarC5_0401), as in step 5 of module M00007.

Reductive pentose phosphate cycle (Calvin cycle) (module M00165, partly present):
1. CO2 + D-Ribulose 1,5-bisphosphate <=> 3-Phospho-D-glycerate. Reaction R00024. No gene is listed for this step.
2. 3-Phospho-D-glycerate <=> 3-Phospho-D-glyceroyl phosphate. ATP + 3-Phospho-D-glycerate <=> ADP + 3-Phospho-D-glyceroyl phosphate (R01512, EC 2.7.2.3). Catalysed by phosphoglycerate kinase: MmarC5_0043.
3. 3-Phospho-D-glyceroyl phosphate <=> D-Glyceraldehyde 3-phosphate. D-Glyceraldehyde 3-phosphate + Orthophosphate + NAD+ <=> 3-Phospho-D-glyceroyl phosphate + NADH + H+ (R01061, EC 1.2.1.59). Catalysed by glyceraldehyde-3-phosphate dehydrogenase (NAD(P)+) (phosphorylating): MmarC5_1348. Alternatively: D-Glyceraldehyde 3-phosphate + Orthophosphate + NADP+ <=> 3-Phospho-D-glyceroyl phosphate + NADPH + H+ (R01063, EC 1.2.1.59). Catalysed by glyceraldehyde-3-phosphate dehydrogenase (NAD(P)+) (phosphorylating): MmarC5_1348.
4. D-Glyceraldehyde 3-phosphate <=> Glycerone phosphate (R01015, EC 5.3.1.1). Catalysed by triosephosphate isomerase (TIM): MmarC5_0889.
